Cardiolipin Biosynthesis CL(i-16:0/a-17:0/i-18:0/21:0) (PW578771)

Organism: Bos taurus
Category: Metabolic
Propagated by homology from PW375100

Description
Cardiolipin (CL) is an important component of the inner mitochondrial membrane where it constitutes about 20% of the total lipid composition. It is essential for the optimal function of numerous enzymes that are involved in mitochondrial energy metabolism (Wikipedia). Cardiolipin biosynthesis occurs mainly in the mitochondria, but there also exists an alternative synthesis route for CDP-diacylglycerol that takes place in the endoplasmic reticulum. This second route may supplement this pathway. All membrane-localized enzymes are coloured dark green in the image. First, dihydroxyacetone phosphate (or glycerone phosphate) from glycolysis is used by the cytosolic enzyme glycerol-3-phosphate dehydrogenase [NAD(+)] to synthesize sn-glycerol 3-phosphate. Second, the mitochondrial outer membrane enzyme glycerol-3-phosphate acyltransferase esterifies an acyl-group to the sn-1 position of sn-glycerol 3-phosphate to form 1-acyl-sn-glycerol 3-phosphate (lysophosphatidic acid or LPA). Third, the enzyme 1-acyl-sn-glycerol-3-phosphate acyltransferase converts LPA into phosphatidic acid (PA or 1,2-diacyl-sn-glycerol 3-phosphate) by esterifying an acyl-group to the sn-2 position of the glycerol backbone. PA is then transferred to the inner mitochondrial membrane to continue cardiolipin synthesis. Fourth, magnesium-dependent phosphatidate cytidylyltransferase catalyzes the conversion of PA into CDP-diacylglycerol. Fifth, CDP-diacylglycerol--glycerol-3-phosphate 3-phosphatidyltransferase synthesizes phosphatidylglycerophosphate (PGP). Sixth, phosphatidylglycerophosphatase and protein-tyrosine phosphatase dephosphorylates PGP to form phosphatidylglycerol (PG). Last, cardiolipin synthase catalyzes the synthesis of cardiolipin by transferring a phosphatidyl group from a second CDP-diacylglycerol to PG. It requires a divalent metal cation cofactor.

Reactions among these elements
1. Dihydroxyacetone phosphate + NADH => Glycerol 3-phosphate + NAD; catalyst: Glycerol-3-phosphate dehydrogenase [NAD(+)], cytoplasmic (GPD1)

Proteins
Glycerol-3-phosphate dehydrogenase [NAD(+)], cytoplasmic (GPD1, Q5EA88); Glycerol-3-phosphate dehydrogenase [NAD(+)], cytoplasmic (GPD1, Q2HJE6); Phosphatidate cytidylyltransferase 2 (CDS2, A0JNC1); CDP-diacylglycerol--glycerol-3-phosphate 3-phosphatidyltransferase, mitochondrial (PGS1, Q2KJ28); Glycerol-3-phosphate acyltransferase; 1-Acyl-sn-glycerol-3-phosphate acyltransferase epsilon; Phosphatidylglycerophosphatase and protein-tyrosine phosphatase 1; Cardiolipin synthase

Genes in the diagram
GPAM, AGPAT4, PTPMT1, CRLS1

Metabolites
Anteisoheptadecanoyl-CoA; CDP-DG(i-16:0/a-17:0); Coenzyme A; Cytidine monophosphate; Cytidine triphosphate; Dihydroxyacetone phosphate; Glycerol 3-phosphate; Hydrogen Ion; Isohexadecanoyl-CoA; NAD; NADH; PG(16:0/16:0); Phosphate; Pyrophosphate; Water